Xylella fastidiosa 9a5c SEED model (ModelSEED/ProjectNotebooks): Glycerol and Glycerol-3-phosphate Uptake and Utilization
Organism: Xylella fastidiosa 9a5c
4 reactions and 3 genes.

- ATP + Glycerol <=> ADP + Glycerol-3-phosphate in the cytosol. ATP:glycerol 3-phosphotransferase (EC 2.7.1.30), encoded by peg.2254.
- FAD + Glycerol-3-phosphate <=> Glycerone-phosphate + FADH2 in the cytosol. sn-Glycerol-3-phosphate:(acceptor) 2-oxidoreductase (EC 1.1.99.5), encoded by peg.2252.
- NADP + Glycerol-3-phosphate <=> NADPH + H+ + Glycerone-phosphate in the cytosol. sn-Glycerol-3-phosphate:NADP+ 2-oxidoreductase (EC 1.1.1.94), encoded by peg.1797.
- NAD + Glycerol-3-phosphate <=> NADH + H+ + Glycerone-phosphate in the cytosol. sn-Glycerol-3-phosphate:NAD+ 2-oxidoreductase (EC 1.1.1.8), encoded by peg.1797.

Genes: peg.2252, peg.2254, peg.1797